Gut microbiome atlas model msp_1456c: Porphyrin and chlorophyll metabolism
Organism: Porphyromonas endodontalis (metagenomic species pangenome msp_1456c)
18 reactions.
The model file names no subsystems; reactions are grouped by the subsystem or pathway that their identifiers have in BiGG, VMH, KEGG or MetaCyc, so a group may be only a fragment of its pathway.

1. 5-Aminolevulinate hydro-lyase(adding 5-aminolevulinate and (rxn00029), EC 4.2.1.24
   2 5-Aminolevulinate -> 2 H2O + H+ + Porphobilinogen  (cytosol)

2. Porphobilinogen ammonia-lyase (polymerizing) (rxn00060), EC 2.5.1.61, 4.3.1.8
   H2O + 4 Porphobilinogen -> 4 NH3 + Hydroxymethylbilane  (cytosol)

3. Hydroxymethylbilane hydro-lyase(cyclizing) (rxn02264), EC 4.2.1.75
   Hydroxymethylbilane <-> H2O + UroporphyrinogenIII  (cytosol)

4. Protoporphyrin ferro-lyase (rxn00224), EC 4.99.1.1
   Protoporphyrin + Fe2+ -> Heme + 2 H+  (cytosol)

5. Nicotinate-nucleotide:dimethylbenzimidazole (rxn02897), EC 2.4.2.21
   Nicotinate ribonucleotide + Dimethylbenzimidazole <-> H+ + Niacin + alpha-Ribazole 5'-phosphate  (cytosol)

6. adenosylcobyric acid synthase (glutamine-hydrolysing) (rxn03540), EC 6.3.5.10
   4 H2O + 4 ATP + 4 L-Glutamine + Adenosyl cobyrinate diamide <-> 4 ADP + 4 Phosphate + 4 L-Glutamate + 4 H+ + Adenosylcobyric acid  (cytosol)

7. rxn06887, EC 6.3.5.9
   2 H2O + 2 ATP + 2 L-Glutamine + Hydrogenobyrinate <-> 2 ADP + 2 Phosphate + 2 L-Glutamate + 2 H+ + Hydrogenobyrinate diamide  (cytosol)

8. rxn06979, EC 6.3.1.-
   2 H2O + 2 ATP + 2 L-Glutamine + Cobyrinate <-> 2 ADP + 2 Phosphate + 2 L-Glutamate + 2 H+ + Cob(II)yrinate diamide  (cytosol)

9. cobaltochelatase (rxn10476), EC 6.6.1.2
   H2O + ATP + Co2+ + Hydrogenobyrinate diamide <-> ADP + Phosphate + 2 H+ + Cob(II)yrinate diamide  (cytosol)

10. sirohydrochlorin cobalt-lyase (rxn04045), EC 4.99.1.3
   Cobalt-precorrin 2 -> 2 H+ + Co2+ + Sirohydrochlorin  (cytosol)

11. precorrin-8X methylmutase (rxn04052), EC 5.4.1.2
   Cobalt-precorrin 8 <-> Cobyrinate  (cytosol)

12. L-threonine-O-3-phosphate carboxy-lyase (rxn04385), EC 4.1.1.81
   H+ + L-Threonine phosphate -> CO2 + (R)-1-Aminopropan-2-yl phosphate  (cytosol)

13. S-Adenosyl-L-methionine:precorrin-4 C20-methyltransferase (rxn02775), EC 2.1.1.130
   S-Adenosyl-L-methionine + H+ + Precorrin 2 <-> S-Adenosyl-homocysteine + Precorrin 3A  (cytosol)

14. S-Adenosyl-L-methionine:1-precorrin-6Y C5,15-methyltransferase (rxn03491), EC 2.1.1.132
   2 S-Adenosyl-L-methionine + Precorrin 6B <-> CO2 + 2 S-Adenosyl-homocysteine + 2 H+ + Precorrin 8  (cytosol)

15. rxn07587, EC 2.1.1.195
   S-Adenosyl-homocysteine + H+ + Cobalt-precorrin 6 -> S-Adenosyl-L-methionine + Cobalt-precorrin 5B  (cytosol)

16. coproporphyrinogen-III:S-adenosyl-L-methionine (rxn04704), EC 1.3.99.22
   2 S-Adenosyl-L-methionine + CoproporphyrinogenIII <-> 2 CO2 + 2 L-Methionine + ProtoporphyrinogenIX + 2 5'-Deoxyadenosine  (cytosol)

17. S-adenosyl-L-methionine:cobalt-factor-II C20-methyltransferase (rxn14270), EC 2.1.1.151
   S-Adenosyl-L-methionine + Cobalt-precorrin 2 <-> S-Adenosyl-homocysteine + Cobalt-factor III  (cytosol)

18. Precorrin 8X 11,12-methylmutase (rxn03512), EC 5.4.1.2
   H+ + Precorrin 8 <-> Hydrogenobyrinate  (cytosol)